A KEGG organism pathway
Organism: Deinococcus sp. D7000 (Prokaryotes > Bacteria > Deinococcota > Deinococcus)
Derived from the reference map by orthology, which does not show that the pathway is active here.
Only part of this genome's gene assignments is listed here.

## Genes
* pfkA (HLB42_11280): (GenBank) 6-phosphofructokinase [K00850; EC 2.7.1.11]
* ppk1 (HLB42_14110): (GenBank) polyphosphate kinase 1 [K00937; EC 2.7.4.1]
* pnp (HLB42_09970): (GenBank) polyribonucleotide nucleotidyltransferase [K00962; EC 2.7.7.8]
* eno (HLB42_00035): (GenBank) phosphopyruvate hydratase [K01689; EC 4.2.1.11]
* rho (HLB42_08260): transcription termination factor Rho [K03628]
* recQ (HLB42_03505): (GenBank) DNA helicase RecQ [K03654; EC 5.6.2.4]
* HLB42_08960: RecQ family ATP-dependent DNA helicase [K03654; EC 5.6.2.4]
* dnaK (HLB42_00085): molecular chaperone DnaK [K04043]
* groL (HLB42_00570): (GenBank) chaperonin GroEL [K04077; EC 5.6.1.7]
* rnr (HLB42_12730): (GenBank) ribonuclease R [K12573; EC 3.1.13.1]
* rny (HLB42_15505): ribonucrease Y [K18682; EC 3.1.-.-]

Name of this pathway: RNA degradation - Deinococcus sp. D7000
KEGG pathway deid03018
Class: Genetic Information Processing > Folding, sorting and degradation
